Bacteria_sp_5 (MetabioinfomicsLab/Sanguineti_2025_code), a genome-scale metabolic model of an organism or community that the file does not name: subsystems with one or two reactions (part 1 of 3)

L-methionine degradation III
- H+ + Pyruvate + TPP -> CO2 + 2-Hydroxyethyl-ThPP in the cytosol. pyruvate:thiamin diphosphate acetaldehydetransferase (decarboxylating) (EC 1.2.4.1), encoded by mca_mca_bin_89263_contig_126434_1730_777.

seed.pwy121
- H+ + Pyruvate + TPP -> CO2 + 2-Hydroxyethyl-ThPP in the cytosol. pyruvate:thiamin diphosphate acetaldehydetransferase (decarboxylating) (EC 1.2.4.1), encoded by mca_mca_bin_89263_contig_126434_1730_777.

seed.pwy583
- H+ + Pyruvate + TPP -> CO2 + 2-Hydroxyethyl-ThPP in the cytosol. pyruvate:thiamin diphosphate acetaldehydetransferase (decarboxylating) (EC 1.2.4.1), encoded by mca_mca_bin_89263_contig_126434_1730_777.

arsenic detoxification (yeast)
- H2O + ATP -> Phosphate + H+ + ADP in the cytosol. ATP phosphohydrolase (protein-secreting) (EC 3.6.3.17), encoded by (mca_mca_bin_89263_contig_39022_3422_1929 and mca_mca_bin_89263_contig_39022_1862_990) or mca_mca_bin_89263_contig_176366_209_1723 or mca_mca_bin_89263_contig_71160_2271_826.
- H2O [cytosol] + ATP [cytosol] + fe3 [extracellular space] -> Phosphate [cytosol] + H+ [cytosol] + ADP [cytosol] + fe3 [cytosol]. ATP phosphohydrolase (ferric-ion-transporting) (EC 3.6.3.30, 7.2.2.e), encoded by mca_mca_bin_89263_contig_123075_3000_1582 or mca_mca_bin_89263_contig_29548_1543_2247 or mca_mca_bin_89263_contig_31074_260_1933 or mca_mca_bin_89263_contig_93167_3407_2163.

arsenate detoxification III (mycothiol)
- H2O + ATP -> Phosphate + H+ + ADP in the cytosol. ATP phosphohydrolase (protein-secreting) (EC 3.6.3.17), encoded by (mca_mca_bin_89263_contig_39022_3422_1929 and mca_mca_bin_89263_contig_39022_1862_990) or mca_mca_bin_89263_contig_176366_209_1723 or mca_mca_bin_89263_contig_71160_2271_826.
- H2O [cytosol] + ATP [cytosol] + fe3 [extracellular space] -> Phosphate [cytosol] + H+ [cytosol] + ADP [cytosol] + fe3 [cytosol]. ATP phosphohydrolase (ferric-ion-transporting) (EC 3.6.3.30, 7.2.2.e), encoded by mca_mca_bin_89263_contig_123075_3000_1582 or mca_mca_bin_89263_contig_29548_1543_2247 or mca_mca_bin_89263_contig_31074_260_1933 or mca_mca_bin_89263_contig_93167_3407_2163.

oleandomycin activation/inactivation
- H2O + ATP -> Phosphate + H+ + ADP in the cytosol. ATP phosphohydrolase (protein-secreting) (EC 3.6.3.17), encoded by (mca_mca_bin_89263_contig_39022_3422_1929 and mca_mca_bin_89263_contig_39022_1862_990) or mca_mca_bin_89263_contig_176366_209_1723 or mca_mca_bin_89263_contig_71160_2271_826.

poly(ribitol phosphate) wall teichoic acid biosynthesis I (B. subtilis)
- H2O + ATP -> Phosphate + H+ + ADP in the cytosol. ATP phosphohydrolase (protein-secreting) (EC 3.6.3.17), encoded by (mca_mca_bin_89263_contig_39022_3422_1929 and mca_mca_bin_89263_contig_39022_1862_990) or mca_mca_bin_89263_contig_176366_209_1723 or mca_mca_bin_89263_contig_71160_2271_826.

poly(ribitol phosphate) wall teichoic acid biosynthesis II (S. aureus)
- H2O + ATP -> Phosphate + H+ + ADP in the cytosol. ATP phosphohydrolase (protein-secreting) (EC 3.6.3.17), encoded by (mca_mca_bin_89263_contig_39022_3422_1929 and mca_mca_bin_89263_contig_39022_1862_990) or mca_mca_bin_89263_contig_176366_209_1723 or mca_mca_bin_89263_contig_71160_2271_826.

arsenate detoxification II
- H2O + ATP -> Phosphate + H+ + ADP in the cytosol. ATP phosphohydrolase (protein-secreting) (EC 3.6.3.17), encoded by (mca_mca_bin_89263_contig_39022_3422_1929 and mca_mca_bin_89263_contig_39022_1862_990) or mca_mca_bin_89263_contig_176366_209_1723 or mca_mca_bin_89263_contig_71160_2271_826.
- H2O [cytosol] + ATP [cytosol] + fe3 [extracellular space] -> Phosphate [cytosol] + H+ [cytosol] + ADP [cytosol] + fe3 [cytosol]. ATP phosphohydrolase (ferric-ion-transporting) (EC 3.6.3.30, 7.2.2.e), encoded by mca_mca_bin_89263_contig_123075_3000_1582 or mca_mca_bin_89263_contig_29548_1543_2247 or mca_mca_bin_89263_contig_31074_260_1933 or mca_mca_bin_89263_contig_93167_3407_2163.

molybdenum cofactor biosynthesis
- H2O + ATP -> Phosphate + H+ + ADP in the cytosol. ATP phosphohydrolase (protein-secreting) (EC 3.6.3.17), encoded by (mca_mca_bin_89263_contig_39022_3422_1929 and mca_mca_bin_89263_contig_39022_1862_990) or mca_mca_bin_89263_contig_176366_209_1723 or mca_mca_bin_89263_contig_71160_2271_826.
- H2O [cytosol] + ATP [cytosol] + Mn2+ [extracellular space] -> Phosphate [cytosol] + H+ [cytosol] + ADP [cytosol] + Mn2+ [cytosol]. ABC-type manganese permease complex (EC 3.6.3.35, 3.A.1.15.-, 7.2.2.c), encoded by mca_mca_bin_89263_contig_29548_1543_2247.

poly(glycerol phosphate) wall teichoic acid biosynthesis
- H2O + ATP -> Phosphate + H+ + ADP in the cytosol. ATP phosphohydrolase (protein-secreting) (EC 3.6.3.17), encoded by (mca_mca_bin_89263_contig_39022_3422_1929 and mca_mca_bin_89263_contig_39022_1862_990) or mca_mca_bin_89263_contig_176366_209_1723 or mca_mca_bin_89263_contig_71160_2271_826.

map00730
- H2O + ATP -> Phosphate + H+ + ADP in the cytosol. ATP phosphohydrolase (protein-secreting) (EC 3.6.3.17), encoded by (mca_mca_bin_89263_contig_39022_3422_1929 and mca_mca_bin_89263_contig_39022_1862_990) or mca_mca_bin_89263_contig_176366_209_1723 or mca_mca_bin_89263_contig_71160_2271_826.

seed.pwy172
- H2O + ATP -> Phosphate + H+ + ADP in the cytosol. ATP phosphohydrolase (protein-secreting) (EC 3.6.3.17), encoded by (mca_mca_bin_89263_contig_39022_3422_1929 and mca_mca_bin_89263_contig_39022_1862_990) or mca_mca_bin_89263_contig_176366_209_1723 or mca_mca_bin_89263_contig_71160_2271_826.

seed.pwy179
- H2O + ATP -> Phosphate + H+ + ADP in the cytosol. ATP phosphohydrolase (protein-secreting) (EC 3.6.3.17), encoded by (mca_mca_bin_89263_contig_39022_3422_1929 and mca_mca_bin_89263_contig_39022_1862_990) or mca_mca_bin_89263_contig_176366_209_1723 or mca_mca_bin_89263_contig_71160_2271_826.

seed.pwy181
- H2O + ATP -> Phosphate + H+ + ADP in the cytosol. ATP phosphohydrolase (protein-secreting) (EC 3.6.3.17), encoded by (mca_mca_bin_89263_contig_39022_3422_1929 and mca_mca_bin_89263_contig_39022_1862_990) or mca_mca_bin_89263_contig_176366_209_1723 or mca_mca_bin_89263_contig_71160_2271_826.
- 2-Oxoglutarate + N-Succinyl-L-2,6-diaminopimelate <-> L-Glutamate + N-Succinyl-L-2-amino-6-oxopimelate in the cytosol. N-Succinyl-L-2,6-diaminoheptanedioate:2-oxoglutarate amino-transferase (EC 2.6.1.17), encoded by mca_mca_bin_89263_contig_106912_1965_901.

seed.pwy391
- H2O + ATP -> Phosphate + H+ + ADP in the cytosol. ATP phosphohydrolase (protein-secreting) (EC 3.6.3.17), encoded by (mca_mca_bin_89263_contig_39022_3422_1929 and mca_mca_bin_89263_contig_39022_1862_990) or mca_mca_bin_89263_contig_176366_209_1723 or mca_mca_bin_89263_contig_71160_2271_826.

seed.pwy398
- H2O + ATP -> Phosphate + H+ + ADP in the cytosol. ATP phosphohydrolase (protein-secreting) (EC 3.6.3.17), encoded by (mca_mca_bin_89263_contig_39022_3422_1929 and mca_mca_bin_89263_contig_39022_1862_990) or mca_mca_bin_89263_contig_176366_209_1723 or mca_mca_bin_89263_contig_71160_2271_826.

seed.pwy464
- H2O + ATP -> Phosphate + H+ + ADP in the cytosol. ATP phosphohydrolase (protein-secreting) (EC 3.6.3.17), encoded by (mca_mca_bin_89263_contig_39022_3422_1929 and mca_mca_bin_89263_contig_39022_1862_990) or mca_mca_bin_89263_contig_176366_209_1723 or mca_mca_bin_89263_contig_71160_2271_826.

seed.pwy542
- H2O + ATP -> Phosphate + H+ + ADP in the cytosol. ATP phosphohydrolase (protein-secreting) (EC 3.6.3.17), encoded by (mca_mca_bin_89263_contig_39022_3422_1929 and mca_mca_bin_89263_contig_39022_1862_990) or mca_mca_bin_89263_contig_176366_209_1723 or mca_mca_bin_89263_contig_71160_2271_826.

seed.pwy594
- H2O + ATP -> Phosphate + H+ + ADP in the cytosol. ATP phosphohydrolase (protein-secreting) (EC 3.6.3.17), encoded by (mca_mca_bin_89263_contig_39022_3422_1929 and mca_mca_bin_89263_contig_39022_1862_990) or mca_mca_bin_89263_contig_176366_209_1723 or mca_mca_bin_89263_contig_71160_2271_826.

seed.pwy595
- H2O + ATP -> Phosphate + H+ + ADP in the cytosol. ATP phosphohydrolase (protein-secreting) (EC 3.6.3.17), encoded by (mca_mca_bin_89263_contig_39022_3422_1929 and mca_mca_bin_89263_contig_39022_1862_990) or mca_mca_bin_89263_contig_176366_209_1723 or mca_mca_bin_89263_contig_71160_2271_826.

seed.pwy637
- H2O + ATP -> Phosphate + H+ + ADP in the cytosol. ATP phosphohydrolase (protein-secreting) (EC 3.6.3.17), encoded by (mca_mca_bin_89263_contig_39022_3422_1929 and mca_mca_bin_89263_contig_39022_1862_990) or mca_mca_bin_89263_contig_176366_209_1723 or mca_mca_bin_89263_contig_71160_2271_826.
- H+ + NADP + 2 Reducedferredoxin -> NADPH + 2 Oxidizedferredoxin in the cytosol. Ferredoxin:NADP+ oxidoreductase (EC 1.18.1.2, 1.6.7.1), encoded by mca_mca_bin_89263_contig_152055_1611_340.

seed.pwy663
- H2O + ATP -> Phosphate + H+ + ADP in the cytosol. ATP phosphohydrolase (protein-secreting) (EC 3.6.3.17), encoded by (mca_mca_bin_89263_contig_39022_3422_1929 and mca_mca_bin_89263_contig_39022_1862_990) or mca_mca_bin_89263_contig_176366_209_1723 or mca_mca_bin_89263_contig_71160_2271_826.

PI-ABC-TRANS
- H2O + ATP -> Phosphate + H+ + ADP in the cytosol. ATP phosphohydrolase (protein-secreting) (EC 3.6.3.17), encoded by (mca_mca_bin_89263_contig_39022_3422_1929 and mca_mca_bin_89263_contig_39022_1862_990) or mca_mca_bin_89263_contig_176366_209_1723 or mca_mca_bin_89263_contig_71160_2271_826.

NA-F0F1ATPSYN
- H2O + ATP -> Phosphate + H+ + ADP in the cytosol. ATP phosphohydrolase (protein-secreting) (EC 3.6.3.17), encoded by (mca_mca_bin_89263_contig_39022_3422_1929 and mca_mca_bin_89263_contig_39022_1862_990) or mca_mca_bin_89263_contig_176366_209_1723 or mca_mca_bin_89263_contig_71160_2271_826.

seed.pwy303
- NAD + NADPH <-> NADH + NADP in the cytosol. NADPH:NAD+ oxidoreductase (B-specific) (EC 1.6.1.2), encoded by mca_mca_bin_89263_contig_105949_1012_2.
- NADH [cytosol] + NADP [cytosol] + H+ [extracellular space] -> H+ [cytosol] + NAD [cytosol] + NADPH [cytosol]. TRANS-RXN0-277.cp (EC 1.6.1.2), encoded by mca_mca_bin_89263_contig_105949_1012_2.

seed.pwy2
- H+ + H2CO3 <-> H2O + CO2 in the cytosol. carbonate hydro-lyase (carbon-dioxide-forming) (EC 4.2.1.1), encoded by mca_mca_bin_89263_contig_7633_63_608.
- H2O + Phosphoribosyl-AMP <-> phosphoribosylformiminoaicar-phosphate in the cytosol. 1-(5-phospho-D-ribosyl)-AMP 1,6-hydrolase (EC 3.5.4.19), encoded by mca_mca_bin_89263_contig_24872_3013_4485.

seed.pwy65
- H+ + H2CO3 <-> H2O + CO2 in the cytosol. carbonate hydro-lyase (carbon-dioxide-forming) (EC 4.2.1.1), encoded by mca_mca_bin_89263_contig_7633_63_608.

seed.pwy67
- H+ + H2CO3 <-> H2O + CO2 in the cytosol. carbonate hydro-lyase (carbon-dioxide-forming) (EC 4.2.1.1), encoded by mca_mca_bin_89263_contig_7633_63_608.
- H+ + NADH + methylmenaquinone 7 -> NAD + methymenaquinol 7 in the cytosol. NADH dehydrogenase (methylmenaquinone7 & no proton) (EC 1.6.99.3, 1.6.2.1), encoded by mca_mca_bin_89263_contig_129135_2960_2520 and mca_mca_bin_89263_contig_129135_1624_506 and mca_mca_bin_89263_contig_93167_3281_2160 and mca_mca_bin_89263_contig_93167_2069_6 and mca_mca_bin_89263_contig_96491_2263_812.

seed.pwy351
- H+ + H2CO3 <-> H2O + CO2 in the cytosol. carbonate hydro-lyase (carbon-dioxide-forming) (EC 4.2.1.1), encoded by mca_mca_bin_89263_contig_7633_63_608.

seed.pwy515
- H+ + H2CO3 <-> H2O + CO2 in the cytosol. carbonate hydro-lyase (carbon-dioxide-forming) (EC 4.2.1.1), encoded by mca_mca_bin_89263_contig_7633_63_608.

seed.pwy643
- H+ + H2CO3 <-> H2O + CO2 in the cytosol. carbonate hydro-lyase (carbon-dioxide-forming) (EC 4.2.1.1), encoded by mca_mca_bin_89263_contig_7633_63_608.
- NAD + Formate -> CO2 + NADH in the cytosol. Formate:NAD+ oxidoreductase (EC 1.2.1.2), encoded by mca_mca_bin_89263_contig_93167_2069_120 and mca_mca_bin_89263_contig_93167_3413_2160.

seed.pwy339
- H2O + ATP + L-Methionine -> PPi + Phosphate + H+ + S-Adenosyl-L-methionine in the cytosol. ATP:L-methionine S-adenosyltransferase (EC 2.5.1.6, 2.4.2.13), encoded by mca_mca_bin_89263_contig_123230_614_3.
- H2O + ATP + Selenomethionine -> PPi + Phosphate + H+ + Se-Adenosylselenomethionine in the cytosol. ATP:L-selenomethione S-adenosyltransferase (EC 2.5.1.6, 2.4.2.13), encoded by mca_mca_bin_89263_contig_123230_614_3.

seed.pwy660
- H2O + ATP + L-Methionine -> PPi + Phosphate + H+ + S-Adenosyl-L-methionine in the cytosol. ATP:L-methionine S-adenosyltransferase (EC 2.5.1.6, 2.4.2.13), encoded by mca_mca_bin_89263_contig_123230_614_3.
- H2O + ATP + Selenomethionine -> PPi + Phosphate + H+ + Se-Adenosylselenomethionine in the cytosol. ATP:L-selenomethione S-adenosyltransferase (EC 2.5.1.6, 2.4.2.13), encoded by mca_mca_bin_89263_contig_123230_614_3.

methylglyoxal degradation V
- 2 Cytochrome c3+ + L-Lactate -> 2 H+ + Pyruvate + 2 Cytochrome c2+ in the cytosol. (S)-Lactate:ferricytochrome-c 2-oxidoreductase (EC 1.1.2.3), encoded by mca_mca_bin_89263_contig_106570_1203_2141.

methylglyoxal degradation VII
- H2O + NAD + 2-Oxopropanal -> 2 H+ + Pyruvate + NADH in the cytosol. Pyruvaldehyde:NAD+ oxidoreductase (EC 1.2.1.22), encoded by mca_mca_bin_89263_contig_118634_1322_3.
- H2O + NAD + D-Lactaldehyde -> 2 H+ + NADH + D-Lactate in the cytosol. (R)-Lactaldehyde:NAD+ 2-oxidoreductase (EC 1.2.1.23), encoded by mca_mca_bin_89263_contig_118634_1334_3.

seed.pwy112
- H2O + NAD + 2-Oxopropanal -> 2 H+ + Pyruvate + NADH in the cytosol. Pyruvaldehyde:NAD+ oxidoreductase (EC 1.2.1.22), encoded by mca_mca_bin_89263_contig_118634_1322_3.
- H2O + NAD + L-Lactaldehyde -> 2 H+ + NADH + L-Lactate in the cytosol. (S)-lactaldehyde:NAD+ oxidoreductase (EC 1.2.1.22), encoded by mca_mca_bin_89263_contig_118634_1322_3.

seed.pwy113
- H2O + NAD + 2-Oxopropanal -> 2 H+ + Pyruvate + NADH in the cytosol. Pyruvaldehyde:NAD+ oxidoreductase (EC 1.2.1.22), encoded by mca_mca_bin_89263_contig_118634_1322_3.
- H2O + NAD + L-Lactaldehyde -> 2 H+ + NADH + L-Lactate in the cytosol. (S)-lactaldehyde:NAD+ oxidoreductase (EC 1.2.1.22), encoded by mca_mca_bin_89263_contig_118634_1322_3.

seed.pwy222
- Pyruvate + NAD + CoA -> CO2 + NADH + Acetyl-CoA in the cytosol. pyruvate:NAD+ 2-oxidoreductase (CoA-acetylating) (EC 1.2.4.1), encoded by mca_mca_bin_89263_contig_126434_1730_777.
- NAD + Glycine + Tetrahydrofolate -> CO2 + NH3 + NADH + 5-10-Methylenetetrahydrofolate in the cytosol. glycine synthase (EC 2.1.2.10), encoded by mca_mca_bin_89263_contig_136031_1851_2888.

seed.pwy302
- Pyruvate + NAD + CoA -> CO2 + NADH + Acetyl-CoA in the cytosol. pyruvate:NAD+ 2-oxidoreductase (CoA-acetylating) (EC 1.2.4.1), encoded by mca_mca_bin_89263_contig_126434_1730_777.
- NAD + Glycine + Tetrahydrofolate -> CO2 + NH3 + NADH + 5-10-Methylenetetrahydrofolate in the cytosol. glycine synthase (EC 2.1.2.10), encoded by mca_mca_bin_89263_contig_136031_1851_2888.

seed.pwy80
- NAD + D-Malate -> CO2 + Pyruvate + NADH in the cytosol. (R)-Malate:NAD+ oxidoreductase (decarboxylating) (EC 1.1.1.83), encoded by mca_mca_bin_89263_contig_47226_963_1.
- (2R)-2-hydroxy-4-oxopentanedioate <-> Pyruvate + Glyoxalate in the cytosol. D-4-Hydroxy-2-oxoglutarate glyoxylate-lyase (EC 4.1.2.14), encoded by mca_mca_bin_89263_contig_114312_2_949.

map00621
- NAD + CoA + Acetaldehyde <-> H+ + NADH + Acetyl-CoA in the cytosol. acetaldehyde:NAD+ oxidoreductase (CoA-acetylating) (EC 1.2.1.10), encoded by mca_mca_bin_89263_contig_138006_435_1856.
- NAD + CoA + Butanal <-> H+ + NADH + Butyryl-CoA in the cytosol. butanal:NAD+ oxidoreductase (CoA-acylating) (EC 1.2.1.10), encoded by mca_mca_bin_89263_contig_138006_435_1856.

map00622
- NAD + CoA + Acetaldehyde <-> H+ + NADH + Acetyl-CoA in the cytosol. acetaldehyde:NAD+ oxidoreductase (CoA-acetylating) (EC 1.2.1.10), encoded by mca_mca_bin_89263_contig_138006_435_1856.
- NAD + CoA + Butanal <-> H+ + NADH + Butyryl-CoA in the cytosol. butanal:NAD+ oxidoreductase (CoA-acylating) (EC 1.2.1.10), encoded by mca_mca_bin_89263_contig_138006_435_1856.

seed.pwy29
- NAD + CoA + Acetaldehyde <-> H+ + NADH + Acetyl-CoA in the cytosol. acetaldehyde:NAD+ oxidoreductase (CoA-acetylating) (EC 1.2.1.10), encoded by mca_mca_bin_89263_contig_138006_435_1856.
- NAD + CoA + Butanal <-> H+ + NADH + Butyryl-CoA in the cytosol. butanal:NAD+ oxidoreductase (CoA-acylating) (EC 1.2.1.10), encoded by mca_mca_bin_89263_contig_138006_435_1856.

seed.pwy96
- NAD + CoA + Acetaldehyde <-> H+ + NADH + Acetyl-CoA in the cytosol. acetaldehyde:NAD+ oxidoreductase (CoA-acetylating) (EC 1.2.1.10), encoded by mca_mca_bin_89263_contig_138006_435_1856.
- NAD + CoA + Butanal <-> H+ + NADH + Butyryl-CoA in the cytosol. butanal:NAD+ oxidoreductase (CoA-acylating) (EC 1.2.1.10), encoded by mca_mca_bin_89263_contig_138006_435_1856.

seed.pwy498
- NAD + CoA + Acetaldehyde <-> H+ + NADH + Acetyl-CoA in the cytosol. acetaldehyde:NAD+ oxidoreductase (CoA-acetylating) (EC 1.2.1.10), encoded by mca_mca_bin_89263_contig_138006_435_1856.
- NAD + CoA + Butanal <-> H+ + NADH + Butyryl-CoA in the cytosol. butanal:NAD+ oxidoreductase (CoA-acylating) (EC 1.2.1.10), encoded by mca_mca_bin_89263_contig_138006_435_1856.

seed.pwy64
- Phosphate + Acetyl-CoA <-> CoA + Acetylphosphate in the cytosol. acetyl-CoA:phosphate acetyltransferase (EC 2.3.1.8), encoded by mca_mca_bin_89263_contig_92756_328_1317.
- ATP + Acetate <-> ADP + Acetylphosphate in the cytosol. ATP:acetate phosphotransferase (EC 2.7.2.1), encoded by mca_mca_bin_89263_contig_45777_1772_603 or mca_mca_bin_89263_contig_92756_1398_2390.

seed.pwy141
- Phosphate + Acetyl-CoA <-> CoA + Acetylphosphate in the cytosol. acetyl-CoA:phosphate acetyltransferase (EC 2.3.1.8), encoded by mca_mca_bin_89263_contig_92756_328_1317.
- ATP + Acetate <-> ADP + Acetylphosphate in the cytosol. ATP:acetate phosphotransferase (EC 2.7.2.1), encoded by mca_mca_bin_89263_contig_45777_1772_603 or mca_mca_bin_89263_contig_92756_1398_2390.

seed.pwy644
- Phosphate + Acetyl-CoA <-> CoA + Acetylphosphate in the cytosol. acetyl-CoA:phosphate acetyltransferase (EC 2.3.1.8), encoded by mca_mca_bin_89263_contig_92756_328_1317.

L-ornithine biosynthesis II
- H2O + NAD + L-Glutamate <-> H+ + NH3 + NADH + 2-Oxoglutarate in the cytosol. L-Glutamate:NAD+ oxidoreductase (deaminating) (EC 1.4.1.2), encoded by mca_mca_bin_89263_contig_53128_274_1503.
- H2O + NADP + L-Glutamate <-> H+ + NH3 + NADPH + 2-Oxoglutarate in the cytosol. L-Glutamate:NADP+ oxidoreductase (deaminating) (EC 1.4.1.4), encoded by mca_mca_bin_89263_contig_53128_280_1500.

L-glutamate biosynthesis II
- H2O + NAD + L-Glutamate <-> H+ + NH3 + NADH + 2-Oxoglutarate in the cytosol. L-Glutamate:NAD+ oxidoreductase (deaminating) (EC 1.4.1.2), encoded by mca_mca_bin_89263_contig_53128_274_1503.
- H2O + NADP + L-Glutamate <-> H+ + NH3 + NADPH + 2-Oxoglutarate in the cytosol. L-Glutamate:NADP+ oxidoreductase (deaminating) (EC 1.4.1.4), encoded by mca_mca_bin_89263_contig_53128_280_1500.

L-glutamate degradation X
- H2O + NAD + L-Glutamate <-> H+ + NH3 + NADH + 2-Oxoglutarate in the cytosol. L-Glutamate:NAD+ oxidoreductase (deaminating) (EC 1.4.1.2), encoded by mca_mca_bin_89263_contig_53128_274_1503.
- H2O + NADP + L-Glutamate <-> H+ + NH3 + NADPH + 2-Oxoglutarate in the cytosol. L-Glutamate:NADP+ oxidoreductase (deaminating) (EC 1.4.1.4), encoded by mca_mca_bin_89263_contig_53128_280_1500.

seed.pwy39
- H2O + NAD + L-Glutamate <-> H+ + NH3 + NADH + 2-Oxoglutarate in the cytosol. L-Glutamate:NAD+ oxidoreductase (deaminating) (EC 1.4.1.2), encoded by mca_mca_bin_89263_contig_53128_274_1503.
- H2O + NADP + L-Glutamate <-> H+ + NH3 + NADPH + 2-Oxoglutarate in the cytosol. L-Glutamate:NADP+ oxidoreductase (deaminating) (EC 1.4.1.4), encoded by mca_mca_bin_89263_contig_53128_280_1500.

seed.pwy57
- H2O + NADP + L-Glutamate <-> H+ + NH3 + NADPH + 2-Oxoglutarate in the cytosol. L-Glutamate:NADP+ oxidoreductase (deaminating) (EC 1.4.1.4), encoded by mca_mca_bin_89263_contig_53128_280_1500.

seed.pwy18
- H2O + L-Glutamine -> NH3 + L-Glutamate in the cytosol. L-Glutamine amidohydrolase (EC 6.3.5.5, 2.7.2.9), encoded by mca_mca_bin_89263_contig_75487_1895_555.

seed.pwy620
- H2O + L-Glutamine -> NH3 + L-Glutamate in the cytosol. L-Glutamine amidohydrolase (EC 6.3.5.5, 2.7.2.9), encoded by mca_mca_bin_89263_contig_75487_1895_555.

seed.pwy110
- H2O + NADP + 2,5-Dioxopentanoate <-> 2 H+ + NADPH + 2-Oxoglutarate in the cytosol. 2,5-dioxopentanoate:NADP+ 5-oxidoreductase (EC 1.2.1.26), encoded by mca_mca_bin_89263_contig_118634_1313_3.
- L-Arabinonate -> H2O + 2-Dehydro-3-deoxy-L-pentonate in the cytosol. L-Arabinonate hydro-lyase (EC 4.2.1.25), encoded by mca_mca_bin_89263_contig_64020_1605_3293.

seed.pwy356
- H2O + NADP + 2,5-Dioxopentanoate <-> 2 H+ + NADPH + 2-Oxoglutarate in the cytosol. 2,5-dioxopentanoate:NADP+ 5-oxidoreductase (EC 1.2.1.26), encoded by mca_mca_bin_89263_contig_118634_1313_3.
- L-Arabinonate -> H2O + 2-Dehydro-3-deoxy-L-pentonate in the cytosol. L-Arabinonate hydro-lyase (EC 4.2.1.25), encoded by mca_mca_bin_89263_contig_64020_1605_3293.

seed.pwy363
- H2O + NADP + 2,5-Dioxopentanoate <-> 2 H+ + NADPH + 2-Oxoglutarate in the cytosol. 2,5-dioxopentanoate:NADP+ 5-oxidoreductase (EC 1.2.1.26), encoded by mca_mca_bin_89263_contig_118634_1313_3.

seed.pwy427
- H2O + NADP + 2,5-Dioxopentanoate <-> 2 H+ + NADPH + 2-Oxoglutarate in the cytosol. 2,5-dioxopentanoate:NADP+ 5-oxidoreductase (EC 1.2.1.26), encoded by mca_mca_bin_89263_contig_118634_1313_3.
- L-Arabinonate -> H2O + 2-Dehydro-3-deoxy-L-pentonate in the cytosol. L-Arabinonate hydro-lyase (EC 4.2.1.25), encoded by mca_mca_bin_89263_contig_64020_1605_3293.

seed.pwy5
- 2 H+ + 2 O2- -> O2 + H2O2 in the cytosol. Superoxide:superoxide oxidoreductase (EC 1.15.1.1), encoded by mca_mca_bin_89263_contig_118634_6426_5842.

seed.pwy334
- 2 H+ + 2 O2- -> O2 + H2O2 in the cytosol. Superoxide:superoxide oxidoreductase (EC 1.15.1.1), encoded by mca_mca_bin_89263_contig_118634_6426_5842.

seed.pwy335
- 2 H+ + 2 O2- -> O2 + H2O2 in the cytosol. Superoxide:superoxide oxidoreductase (EC 1.15.1.1), encoded by mca_mca_bin_89263_contig_118634_6426_5842.

seed.pwy631
- 2 H+ + 2 O2- -> O2 + H2O2 in the cytosol. Superoxide:superoxide oxidoreductase (EC 1.15.1.1), encoded by mca_mca_bin_89263_contig_118634_6426_5842.

seed.pwy632
- 2 H+ + 2 O2- -> O2 + H2O2 in the cytosol. Superoxide:superoxide oxidoreductase (EC 1.15.1.1), encoded by mca_mca_bin_89263_contig_118634_6426_5842.

seed.pwy634
- 2 H+ + 2 O2- -> O2 + H2O2 in the cytosol. Superoxide:superoxide oxidoreductase (EC 1.15.1.1), encoded by mca_mca_bin_89263_contig_118634_6426_5842.

seed.pwy159
- UTP + Glucose-1-phosphate <-> PPi + UDP-glucose in the cytosol. UTP:alpha-D-glucose-1-phosphate uridylyltransferase (EC 2.7.7.9), encoded by mca_mca_bin_89263_contig_29562_713_9.

UDP-beta-L-rhamnose biosynthesis
- UDP-glucose -> H2O + UDP-4-oxo-6-deoxy-D-glucose in the cytosol. UDP-glucose 4,6-hydro-lyase (UDP-4-dehydro-6-deoxy-D-glucose-forming) (EC 4.2.1.76), encoded by mca_mca_bin_89263_contig_23776_1540_572.

seed.pwy187
- ATP + Acetate <-> ADP + Acetylphosphate in the cytosol. ATP:acetate phosphotransferase (EC 2.7.2.1), encoded by mca_mca_bin_89263_contig_45777_1772_603 or mca_mca_bin_89263_contig_92756_1398_2390.

seed.pwy242
- H2O + NAD + L-Alanine -> H+ + Pyruvate + NH3 + NADH in the cytosol. L-Alanine:NAD+ oxidoreductase (deaminating) (EC 1.4.1.1), encoded by mca_mca_bin_89263_contig_40126_6_1013.

map00473
- L-Alanine <-> D-Alanine in the cytosol. alanine racemase (EC 5.1.1.1), encoded by mca_mca_bin_89263_contig_109372_12_875.

seed.pwy149
- Acetyl-CoA + D-Glucosamine1-phosphate -> H+ + CoA + N-Acetyl-D-glucosamine1-phosphate in the cytosol. Acetyl-CoA:D-glucosamine-1-phosphate N-acetyltransferase (EC 2.3.1.157), encoded by mca_mca_bin_89263_contig_117464_177_1190.
- UTP + N-Acetyl-D-glucosamine1-phosphate <-> PPi + UDP-N-acetylglucosamine in the cytosol. UTP:N-acetyl-alpha-D-glucosamine-1-phosphate uridylyltransferase (EC 2.7.7.23), encoded by mca_mca_bin_89263_contig_117464_177_1190.

seed.pwy431
- UTP + N-Acetyl-D-glucosamine1-phosphate <-> PPi + UDP-N-acetylglucosamine in the cytosol. UTP:N-acetyl-alpha-D-glucosamine-1-phosphate uridylyltransferase (EC 2.7.7.23), encoded by mca_mca_bin_89263_contig_117464_177_1190.

seed.pwy152
- UDP-N-acetylglucosamine <-> UDP-N-acetyl-D-galactosamine in the cytosol. UDP-N-acetyl-D-glucosamine 4-epimerase (EC 5.1.3.2), encoded by mca_mca_bin_89263_contig_172886_333_1256 or mca_mca_bin_89263_contig_21065_754_2.

seed.pwy164
- UDP-N-acetylglucosamine <-> UDP-N-acetyl-D-galactosamine in the cytosol. UDP-N-acetyl-D-glucosamine 4-epimerase (EC 5.1.3.2), encoded by mca_mca_bin_89263_contig_172886_333_1256 or mca_mca_bin_89263_contig_21065_754_2.
- CTP + KDO -> PPi + H+ + CMP-KDO in the cytosol. CTP:3-deoxy-D-manno-octulosonate cytidylyltransferase (EC 2.7.7.38), encoded by mca_mca_bin_89263_contig_140162_151_900.

seed.pwy262
- ATP + GTP -> 2 H+ + AMP + Guanosine 5'-triphosphate,3'-diphosphate in the cytosol. ATP:GTP 3'-diphosphotransferase (EC 2.7.6.5), encoded by mca_mca_bin_89263_contig_134029_1430_30.
- ATP + GDP -> 2 H+ + AMP + Guanosine 3',5'-bis(diphosphate) in the cytosol. GDP diphosphokinase (EC 2.7.6.5), encoded by mca_mca_bin_89263_contig_134029_1430_30.

seed.pwy264
- ATP + GTP -> 2 H+ + AMP + Guanosine 5'-triphosphate,3'-diphosphate in the cytosol. ATP:GTP 3'-diphosphotransferase (EC 2.7.6.5), encoded by mca_mca_bin_89263_contig_134029_1430_30.
- ATP + GDP -> 2 H+ + AMP + Guanosine 3',5'-bis(diphosphate) in the cytosol. GDP diphosphokinase (EC 2.7.6.5), encoded by mca_mca_bin_89263_contig_134029_1430_30.

seed.pwy251
- H+ + meso-2,6-Diaminopimelate -> CO2 + L-Lysine in the cytosol. meso-2,6-diaminoheptanedioate carboxy-lyase (L-lysine-forming) (EC 4.1.1.20), encoded by mca_mca_bin_89263_contig_3745_904_2127.

seed.pwy48
- L-Lysine <-> L-beta-Lysine in the cytosol. L-Lysine 2,3-aminomutase (EC 5.4.3.2), encoded by mca_mca_bin_89263_contig_80547_913_1974.
- H2O + NAD + 5-Oxopentanoate <-> 2 H+ + NADH + Glutarate in the cytosol. glutarate-semialdehyde:NAD+ oxidoreductase (EC 1.2.1.20), encoded by mca_mca_bin_89263_contig_118634_1334_3.

seed.pwy280
- H2O + 2 H+ + Ureidoglycolate -> CO2 + 2 NH3 + Glyoxalate in the cytosol. (S)-ureidoglycolate amidohydrolase (decarboxylating) (EC 3.5.3.19, 3.5.1.116), encoded by mca_mca_bin_89263_contig_10679_759_1595.

seed.pwy511
- H2O + 2 H+ + Ureidoglycolate -> CO2 + 2 NH3 + Glyoxalate in the cytosol. (S)-ureidoglycolate amidohydrolase (decarboxylating) (EC 3.5.3.19, 3.5.1.116), encoded by mca_mca_bin_89263_contig_10679_759_1595.

seed.pwy512
- H2O + 2 H+ + Ureidoglycolate -> CO2 + 2 NH3 + Glyoxalate in the cytosol. (S)-ureidoglycolate amidohydrolase (decarboxylating) (EC 3.5.3.19, 3.5.1.116), encoded by mca_mca_bin_89263_contig_10679_759_1595.

seed.pwy417
- L-Aspartate -> NH3 + Fumarate in the cytosol. L-Aspartate ammonia-lyase (EC 4.3.1.1), encoded by mca_mca_bin_89263_contig_146829_1779_394.
- L-Malate <-> H2O + Fumarate in the cytosol. (S)-malate hydro-lyase (fumarate-forming) (EC 4.2.1.2), encoded by mca_mca_bin_89263_contig_146829_1779_394.

glutathione-mediated detoxification I
- H2O + GSH -> L-Glutamate + Cys-Gly in the cytosol. glutathione gamma-glutamylaminopeptidase (EC 3.4.19.13), encoded by mca_mca_bin_89263_contig_100947_256_1719.

glutathione-mediated detoxification II
- H2O + GSH -> L-Glutamate + Cys-Gly in the cytosol. glutathione gamma-glutamylaminopeptidase (EC 3.4.19.13), encoded by mca_mca_bin_89263_contig_100947_256_1719.

4-hydroxy-2-nonenal detoxification
- H2O + GSH -> L-Glutamate + Cys-Gly in the cytosol. glutathione gamma-glutamylaminopeptidase (EC 3.4.19.13), encoded by mca_mca_bin_89263_contig_100947_256_1719.

glutathione degradation (DUG pathway-yeast)
- H2O + GSH -> L-Glutamate + Cys-Gly in the cytosol. glutathione gamma-glutamylaminopeptidase (EC 3.4.19.13), encoded by mca_mca_bin_89263_contig_100947_256_1719.

indole glucosinolate activation (intact plant cell)
- H2O + GSH -> L-Glutamate + Cys-Gly in the cytosol. glutathione gamma-glutamylaminopeptidase (EC 3.4.19.13), encoded by mca_mca_bin_89263_contig_100947_256_1719.

seed.pwy404
- NAD + Formate -> CO2 + NADH in the cytosol. Formate:NAD+ oxidoreductase (EC 1.2.1.2), encoded by mca_mca_bin_89263_contig_93167_2069_120 and mca_mca_bin_89263_contig_93167_3413_2160.

seed.pwy407
- NAD + Formate -> CO2 + NADH in the cytosol. Formate:NAD+ oxidoreductase (EC 1.2.1.2), encoded by mca_mca_bin_89263_contig_93167_2069_120 and mca_mca_bin_89263_contig_93167_3413_2160.

seed.pwy588
- NAD + Formate -> CO2 + NADH in the cytosol. Formate:NAD+ oxidoreductase (EC 1.2.1.2), encoded by mca_mca_bin_89263_contig_93167_2069_120 and mca_mca_bin_89263_contig_93167_3413_2160.

seed.pwy602
- NAD + Formate -> CO2 + NADH in the cytosol. Formate:NAD+ oxidoreductase (EC 1.2.1.2), encoded by mca_mca_bin_89263_contig_93167_2069_120 and mca_mca_bin_89263_contig_93167_3413_2160.

canavanine degradation
- H2O + L-Arginine -> Ornithine + Urea in the cytosol. L-Arginine amidinohydrolase (EC 3.5.3.1), encoded by mca_mca_bin_89263_contig_127280_1327_2538.

seed.pwy188
- H2O + L-Arginine -> Ornithine + Urea in the cytosol. L-Arginine amidinohydrolase (EC 3.5.3.1), encoded by mca_mca_bin_89263_contig_127280_1327_2538.
- D-mannose-6-phosphate <-> D-Mannose1-phosphate in the cytosol. D-Mannose 6-phosphate 1,6-phosphomutase (EC 5.4.2.8, 2.7.5.7), encoded by mca_mca_bin_89263_contig_149586_1728_2855.

seed.pwy355
- 2-Phospho-D-glycerate <-> H2O + Phosphoenolpyruvate in the cytosol. 2-phospho-D-glycerate hydro-lyase (phosphoenolpyruvate-forming) (EC 4.2.1.11), encoded by mca_mca_bin_89263_contig_77575_2934_3548.
- 3-Phospho-D-erythronate <-> H2O + Phosphoenol-4-deoxy-3-tetrulosonate in the cytosol. 3-Phospho-D-erythronate hydro-lyase (EC 4.2.1.11), encoded by mca_mca_bin_89263_contig_77575_2934_3548.